Pathway: 2-Oxocarboxylic acid metabolism - Candidatus Vallotia laricis
KEGG pathway vla01210
Organism: Candidatus Vallotia laricis (Prokaryotes > Bacteria > Betaproteobacteria > Vallotiella)
Genes are placed on KEGG's reference pathway by orthology. The organism may not use every step.
Class: Pathway map

2-Oxocarboxylic acids, also called 2-oxo acids and alpha-keto acids, are the most elementary set of metabolites that includes pyruvate (2-oxopropanoate), 2-oxobutanoate, oxaloacetate (2-oxosuccinate) and 2-oxoglutarate. This diagram illustrates the architecture of chain extension and modification reaction modules for 2-oxocarboxylic acids. The chain extension module RM001 is a tricarboxylic pathway where acetyl-CoA derived carbon is used to extend the chain length by one. The chain modification modules RM002 (including RM032) and RM033, together with a reductive amination step (RC00006 or RC00036), generate basic and branched-chain amino acids, respectively. The modification module RM030 is used in the biosynthesis of glucosinolates, a class of plant secondary metabolites, for conversion to oxime followed by addition of thio-glucose moiety. Furthermore, the chain extension from 2-oxoadipate to 2-oxosuberate is followed by coenzyme B biosynthesis in methonogenic archaea.

Valine/isoleucine biosynthesis, pyruvate => valine / 2-oxobutanoate => isoleucine (module M00019, complete in this genome):
1) Pyruvate => (S)-2-Acetolactate. (S)-2-Acetolactate + CO2 <=> 2 Pyruvate (R00226, EC 2.2.1.6). Catalysed by acetolactate synthase I/II/III large subunit: ilvI (GKR41_00284); acetolactate synthase I/III small subunit: ilvH (GKR41_00285).
2) (S)-2-Acetolactate <=> 3-Hydroxy-3-methyl-2-oxobutanoic acid (R05071, EC 1.1.1.86). Catalysed by ketol-acid reductoisomerase: ilvC (GKR41_00286).
3) 3-Hydroxy-3-methyl-2-oxobutanoic acid => (R)-2,3-Dihydroxy-3-methylbutanoate. (R)-2,3-Dihydroxy-3-methylbutanoate + NADP+ <=> 3-Hydroxy-3-methyl-2-oxobutanoic acid + NADPH + H+ (R04440, EC 1.1.1.86). Catalysed by ketol-acid reductoisomerase: ilvC.
  Alternative to steps 2-3: (S)-2-Acetolactate => (R)-2,3-Dihydroxy-3-methylbutanoate. (R)-2,3-Dihydroxy-3-methylbutanoate + NADP+ <=> (S)-2-Acetolactate + NADPH + H+ (R04439, EC 1.1.1.86). Catalysed by ketol-acid reductoisomerase: ilvC.
4) (R)-2,3-Dihydroxy-3-methylbutanoate => 3-Methyl-2-oxobutanoic acid. (R)-2,3-Dihydroxy-3-methylbutanoate <=> 3-Methyl-2-oxobutanoic acid + H2O (R04441, EC 4.2.1.9). Catalysed by dihydroxy-acid dehydratase: ilvD (GKR41_00246).
5) 3-Methyl-2-oxobutanoic acid <=> L-Valine. L-Valine + 2-Oxoglutarate <=> 3-Methyl-2-oxobutanoic acid + L-Glutamate (R01214, EC 2.6.1.42). Catalysed by branched-chain amino acid aminotransferase: ilvE (GKR41_00665).
6) New starting compound: 2-Oxobutanoate => (S)-2-Aceto-2-hydroxybutanoate. Pyruvate + 2-Oxobutanoate <=> (S)-2-Aceto-2-hydroxybutanoate + CO2 (R08648, EC 2.2.1.6). Catalysed by acetolactate synthase I/II/III large subunit: ilvI; acetolactate synthase I/III small subunit: ilvH.
7) (S)-2-Aceto-2-hydroxybutanoate <=> (R)-3-Hydroxy-3-methyl-2-oxopentanoate (R05069, EC 1.1.1.86). Catalysed by ketol-acid reductoisomerase: ilvC.
8) (R)-3-Hydroxy-3-methyl-2-oxopentanoate => (R)-2,3-Dihydroxy-3-methylpentanoate. (R)-2,3-Dihydroxy-3-methylpentanoate + NADP+ <=> (R)-3-Hydroxy-3-methyl-2-oxopentanoate + NADPH + H+ (R05068, EC 1.1.1.86). Catalysed by ketol-acid reductoisomerase: ilvC.
9) (R)-2,3-Dihydroxy-3-methylpentanoate => (S)-3-Methyl-2-oxopentanoic acid. (R)-2,3-Dihydroxy-3-methylpentanoate <=> (S)-3-Methyl-2-oxopentanoic acid + H2O (R05070, EC 4.2.1.9). Catalysed by dihydroxy-acid dehydratase: ilvD.
10) (S)-3-Methyl-2-oxopentanoic acid <=> L-Isoleucine. L-Isoleucine + 2-Oxoglutarate <=> (S)-3-Methyl-2-oxopentanoic acid + L-Glutamate (R02199, EC 2.6.1.42). Catalysed by branched-chain amino acid aminotransferase: ilvE.

Citrate cycle, first carbon oxidation, oxaloacetate => 2-oxoglutarate (module M00010, complete in this genome):
1) Oxaloacetate + Acetyl-CoA => Citrate. Citrate + CoA <=> Acetyl-CoA + H2O + Oxaloacetate (R00351, EC 2.3.3.1). Catalysed by citrate synthase: gltA (GKR41_00320).
2) Citrate => Isocitrate. Citrate <=> cis-Aconitate + H2O (R01325, EC 4.2.1.3). Catalysed by aconitate hydratase A / 2-methylisocitrate dehydratase: acnA (GKR41_00313). Then: Isocitrate <=> cis-Aconitate + H2O (R01900, EC 4.2.1.3). Catalysed by aconitate hydratase A / 2-methylisocitrate dehydratase: acnA. Alternatively: Citrate <=> Isocitrate (R01324, EC 4.2.1.3). Catalysed by aconitate hydratase A / 2-methylisocitrate dehydratase: acnA.
3) Isocitrate => 2-Oxoglutarate. Isocitrate + NADP+ <=> Oxalosuccinate + NADPH + H+ (R01899, EC 1.1.1.42). Catalysed by isocitrate dehydrogenase: icd (GKR41_00226). Then: Oxalosuccinate <=> 2-Oxoglutarate + CO2 (R00268, EC 1.1.1.42). Catalysed by isocitrate dehydrogenase: icd. Alternatively: Isocitrate + NADP+ <=> 2-Oxoglutarate + CO2 + NADPH + H+ (R00267, EC 1.1.1.42). Catalysed by isocitrate dehydrogenase: icd.

Leucine biosynthesis, 2-oxoisovalerate => 2-oxoisocaproate (module M00432, complete in this genome):
1) 3-Methyl-2-oxobutanoic acid + Acetyl-CoA => alpha-Isopropylmalate. alpha-Isopropylmalate + CoA <=> Acetyl-CoA + 3-Methyl-2-oxobutanoic acid + H2O (R01213, EC 2.3.3.13). Catalysed by 2-isopropylmalate synthase: leuA (GKR41_00289).
2) alpha-Isopropylmalate => (2R,3S)-3-Isopropylmalate. alpha-Isopropylmalate <=> 2-Isopropylmaleate + H2O (R03968, EC 4.2.1.33). Catalysed by 3-isopropylmalate/(R)-2-methylmalate dehydratase large subunit: leuC (GKR41_00321); 3-isopropylmalate/(R)-2-methylmalate dehydratase small subunit: leuD (GKR41_00322). Then: (2R,3S)-3-Isopropylmalate <=> 2-Isopropylmaleate + H2O (R04001, EC 4.2.1.33). Catalysed by 3-isopropylmalate/(R)-2-methylmalate dehydratase large subunit: leuC; 3-isopropylmalate/(R)-2-methylmalate dehydratase small subunit: leuD.
3) (2R,3S)-3-Isopropylmalate => 4-Methyl-2-oxopentanoate. (2R,3S)-3-Isopropylmalate + NAD+ <=> (2S)-2-Isopropyl-3-oxosuccinate + NADH + H+ (R04426, EC 1.1.1.85). Catalysed by 3-isopropylmalate dehydrogenase: leuB (GKR41_00323). Then: 4-Methyl-2-oxopentanoate + CO2 <=> (2S)-2-Isopropyl-3-oxosuccinate (R01652). Non-enzymatic.

Isoleucine biosynthesis, pyruvate => 2-oxobutanoate (module M00535, partly present):
1) Pyruvate => (R)-2-Methylmalate. Reaction R07399. No gene is listed for this step.
2) (R)-2-Methylmalate => 2-Methylmaleate. (R)-2-Methylmalate <=> 2-Methylmaleate + H2O (R03896, EC 4.2.1.35). Catalysed by 3-isopropylmalate/(R)-2-methylmalate dehydratase large subunit: leuC; 3-isopropylmalate/(R)-2-methylmalate dehydratase small subunit: leuD.
3) 2-Methylmaleate => D-erythro-3-Methylmalate. 2-Methylmaleate + H2O <=> D-erythro-3-Methylmalate (R03898, EC 4.2.1.35). Catalysed by 3-isopropylmalate/(R)-2-methylmalate dehydratase large subunit: leuC; 3-isopropylmalate/(R)-2-methylmalate dehydratase small subunit: leuD.
4) D-erythro-3-Methylmalate => 2-Oxobutanoate. 2-Oxobutanoate + CO2 + NADH + H+ <=> D-erythro-3-Methylmalate + NAD+ (R00994, EC 1.1.1.85). Catalysed by 3-isopropylmalate dehydrogenase: leuB.

Further reactions:
  L-Aspartate => 4-Phospho-L-aspartate. ATP + L-Aspartate <=> ADP + 4-Phospho-L-aspartate (R00480, EC 2.7.2.4). Catalysed by aspartate kinase: GKR41_00377.
  4-Phospho-L-aspartate => L-Aspartate 4-semialdehyde. L-Aspartate 4-semialdehyde + Orthophosphate + NADP+ <=> 4-Phospho-L-aspartate + NADPH + H+ (R02291, EC 1.2.1.11). Catalysed by aspartate-semialdehyde dehydrogenase: asd1 (GKR41_00324).
  2-Oxoglutarate => Succinyl-CoA. 2-Oxoglutarate + CoA + NAD+ <=> Succinyl-CoA + CO2 + NADH + H+ (R08549, EC 1.2.1.105). Catalysed by 2-oxoglutarate dehydrogenase E1 component: sucA (GKR41_00448); dihydrolipoyl dehydrogenase: lpdA (GKR41_00347), lpdG (GKR41_00446); 2-oxoglutarate dehydrogenase E2 component (dihydrolipoamide succinyltransferase): sucB (GKR41_00447).
  2-Oxoadipate => Glutaryl-CoA. 2-Oxoadipate + CoA + NAD+ <=> Glutaryl-CoA + CO2 + NADH + H+ (R01933, EC 1.2.1.-). Catalysed by dihydrolipoyl dehydrogenase: lpdA, lpdG; 2-oxoglutarate dehydrogenase E2 component (dihydrolipoamide succinyltransferase): sucB.
  Pyruvate => Acetyl-CoA. Pyruvate + CoA + NAD+ <=> Acetyl-CoA + CO2 + NADH + H+ (R00209, EC 1.2.1.104). Catalysed by pyruvate dehydrogenase E1 component: aceE (GKR41_00345); dihydrolipoyl dehydrogenase: lpdA, lpdG.
  3-Methyl-2-oxobutanoic acid => 2-Methylpropanoyl-CoA. 3-Methyl-2-oxobutanoic acid + CoA + NAD+ <=> 2-Methylpropanoyl-CoA + CO2 + NADH + H+ (R01210, EC 1.2.1.25). Catalysed by dihydrolipoyl dehydrogenase: lpdA, lpdG.
  2-Oxobutanoate <=> (S)-2-Aminobutanoate. (S)-2-Aminobutanoate + 2-Oxoglutarate <=> 2-Oxobutanoate + L-Glutamate (R10991, EC 2.6.1.42). Catalysed by branched-chain amino acid aminotransferase: ilvE.
  (S)-3-Methyl-2-oxopentanoic acid => (S)-2-Methylbutanoyl-CoA. (S)-3-Methyl-2-oxopentanoic acid + CoA + NAD+ <=> (S)-2-Methylbutanoyl-CoA + CO2 + NADH + H+ (R03171, EC 1.2.1.25). Catalysed by dihydrolipoyl dehydrogenase: lpdA, lpdG.
  alpha-Isopropylmalate => (2R,3S)-3-Isopropylmalate. (2R,3S)-3-Isopropylmalate <=> alpha-Isopropylmalate (R10170, EC 4.2.1.33). Catalysed by 3-isopropylmalate/(R)-2-methylmalate dehydratase large subunit: leuC; 3-isopropylmalate/(R)-2-methylmalate dehydratase small subunit: leuD.
  (2R,3S)-3-Isopropylmalate => 4-Methyl-2-oxopentanoate. (2R,3S)-3-Isopropylmalate + NAD+ <=> 4-Methyl-2-oxopentanoate + CO2 + NADH + H+ (R10052, EC 1.1.1.85). Catalysed by 3-isopropylmalate dehydrogenase: leuB.
  4-Methyl-2-oxopentanoate <=> L-Leucine. L-Leucine + 2-Oxoglutarate <=> 4-Methyl-2-oxopentanoate + L-Glutamate (R01090, EC 2.6.1.42). Catalysed by branched-chain amino acid aminotransferase: ilvE.
  4-Methyl-2-oxopentanoate => 3-Methylbutanoyl-CoA. 4-Methyl-2-oxopentanoate + CoA + NAD+ <=> 3-Methylbutanoyl-CoA + CO2 + NADH + H+ (R01651, EC 1.2.1.25). Catalysed by dihydrolipoyl dehydrogenase: lpdA, lpdG.
  2-(2'-Methylthio)ethylmalic acid <=> 3-(2'-Methylthio)ethylmalic acid (R08620, EC 4.2.1.170). Catalysed by 3-isopropylmalate/(R)-2-methylmalate dehydratase large subunit: leuC.
  Links 2-Oxo-5-methylthiopentanoic acid and Homomethionine. 2-Oxo-5-methylthiopentanoic acid + L-Amino acid <=> Homomethionine + 2-Oxo acid (R08622, EC 2.6.1.-). Catalysed by branched-chain amino acid aminotransferase: ilvE.
  2-(3'-Methylthio)propylmalic acid <=> 3-(3'-Methylthio)propylmalic acid (R08624, EC 4.2.1.170). Catalysed by 3-isopropylmalate/(R)-2-methylmalate dehydratase large subunit: leuC.
  Links 2-Oxo-6-methylthiohexanoic acid and Dihomomethionine. 2-Oxo-6-methylthiohexanoic acid + L-Amino acid <=> Dihomomethionine + 2-Oxo acid (R08626, EC 2.6.1.-). Catalysed by branched-chain amino acid aminotransferase: ilvE.
  2-(4'-Methylthio)butylmalic acid <=> 3-(4'-Methylthio)butylmalic acid (R08628, EC 4.2.1.170). Catalysed by 3-isopropylmalate/(R)-2-methylmalate dehydratase large subunit: leuC.
  2-(5'-Methylthio)pentylmalic acid <=> 3-(5'-Methylthio)pentylmalic acid (R08634, EC 4.2.1.170). Catalysed by 3-isopropylmalate/(R)-2-methylmalate dehydratase large subunit: leuC.
  2-(6'-Methylthio)hexylmalic acid <=> 3-(6'-Methylthio)hexylmalic acid (R08641, EC 4.2.1.170). Catalysed by 3-isopropylmalate/(R)-2-methylmalate dehydratase large subunit: leuC.
  2-(7'-Methylthio)heptylmalic acid <=> 3-(7'-Methylthio)heptylmalic acid (R08645, EC 4.2.1.170). Catalysed by 3-isopropylmalate/(R)-2-methylmalate dehydratase large subunit: leuC.

Modules complete in this genome:
  Valine/isoleucine biosynthesis, pyruvate => valine / 2-oxobutanoate => isoleucine (M00019)
  Citrate cycle, first carbon oxidation, oxaloacetate => 2-oxoglutarate (M00010)
  Citrate cycle, second carbon oxidation, 2-oxoglutarate => oxaloacetate (M00011)
  Leucine biosynthesis, 2-oxoisovalerate => 2-oxoisocaproate (M00432)
